SRR9220233.asm1 (Gibbons-Lab/2021_microbiome_course_data): Purine and Pyrimidine Biosynthesis
Organism: an organism or community that the file does not name
28 reactions and 31 genes.
The model file names no subsystems; reactions are grouped by the subsystem or pathway that their identifiers have in BiGG, VMH, KEGG or MetaCyc, so a group may be only a fragment of its pathway.

reaction | equation | compartment | EC | gene rule | PMID
ADSS: Adenylosuccinate synthase | L-Aspartate + GTP + IMP -> N6-(1,2-Dicarboxyethyl)-AMP + GDP + 2 H+ + Phosphate | cytosol | 6.3.4.4 | k141_20_454 | -
ADSL1r: Adenylsuccinate lyase | N6-(1,2-Dicarboxyethyl)-AMP <-> AMP + Fumarate | cytosol | 4.3.2.2 | k141_12_100 or k141_12_509 | -
ADSL2r: Adenylosuccinate lyase | (S)-2-[5-Amino-1-(5-phospho-D-ribosyl)imidazole-4-carboxamido]succinate <-> 5-Amino-1-(5-Phospho-D-ribosyl)imidazole-4-carboxamide + Fumarate | cytosol | 4.3.2.2 | k141_12_100 or k141_12_509 | -
AICART: Phosphoribosylaminoimidazolecarboxamide formyltransferase | 10-Formyltetrahydrofolate + 5-Amino-1-(5-Phospho-D-ribosyl)imidazole-4-carboxamide <-> 5-Formamido-1-(5-phospho-D-ribosyl)imidazole-4-carboxamide + 5,6,7,8-Tetrahydrofolate | cytosol | 2.1.2.3 | k141_12_438 | -
IMPC: IMP cyclohydrolase | H2O + IMP <-> 5-Formamido-1-(5-phospho-D-ribosyl)imidazole-4-carboxamide | cytosol | 2.1.2.3, 3.5.4.10 | k141_12_438 | -
GARFT: Phosphoribosylglycinamide formyltransferase | 10-Formyltetrahydrofolate + N1-(5-Phospho-D-ribosyl)glycinamide <-> N2-Formyl-N1-(5-phospho-D-ribosyl)glycinamide + H+ + 5,6,7,8-Tetrahydrofolate | cytosol | 2.1.2.2 | k141_12_61 or k141_12_62 or k141_12_68 | -
PRFGS: Phosphoribosylformylglycinamidine synthase | ATP + N2-Formyl-N1-(5-phospho-D-ribosyl)glycinamide + L-Glutamine + H2O -> ADP + 2-(Formamido)-N1-(5-phospho-D-ribosyl)acetamidine + L-Glutamate + 2 H+ + Phosphate | cytosol | 6.3.5.3 | k141_12_66 | -
PRAIS: Phosphoribosylaminoimidazole synthase | ATP + 2-(Formamido)-N1-(5-phospho-D-ribosyl)acetamidine -> ADP + 5-amino-1-(5-phospho-D-ribosyl)imidazole + H+ + Phosphate | cytosol | 6.3.3.1 | k141_12_61 or k141_12_62 | -
AIRC2: Phosphoribosylaminoimidazole carboxylase | 5-amino-1-(5-phospho-D-ribosyl)imidazole + ATP + Bicarbonate -> 5-phosphoribosyl-5-carboxyaminoimidazole + ADP + H+ + Phosphate | cytosol | 6.3.4.18 | k141_12_51 or k141_12_52 | -
AIRC3: Phosphoribosylaminoimidazole carboxylase (mutase rxn) | 5-amino-1-(5-phospho-D-ribosyl)imidazole-4-carboxylate <-> 5-phosphoribosyl-5-carboxyaminoimidazole | cytosol | 5.4.99.18 | k141_12_51 | -
DHORDfum: Fumarate dependent DHORD | (S)-Dihydroorotate + Fumarate -> Orotate + Succinate | cytosol | 1.3.98.1 | k141_18_47 | -
ORPT: Orotate phosphoribosyltransferase | Orotidine 5'-phosphate + Diphosphate <-> Orotate + 5-Phospho-alpha-D-ribose 1-diphosphate | cytosol | 2.4.2.10 | k141_12_336 | -
GLUPRT: Glutamine phosphoribosyldiphosphate amidotransferase | L-Glutamine + H2O + 5-Phospho-alpha-D-ribose 1-diphosphate -> L-Glutamate + Diphosphate + 5-Phospho-beta-D-ribosylamine | cytosol | 2.4.2.14 | k141_12_63 | -
PRAGSr: Phosphoribosylglycinamide synthase | ATP + Glycine + 5-Phospho-beta-D-ribosylamine <-> ADP + N1-(5-Phospho-D-ribosyl)glycinamide + H+ + Phosphate | cytosol | 6.3.4.13 | k141_12_61 or k141_12_62 | -
GART: GAR transformylase-T | ATP + Formate + N1-(5-Phospho-D-ribosyl)glycinamide -> ADP + N2-Formyl-N1-(5-phospho-D-ribosyl)glycinamide + H+ + Phosphate | cytosol | 2.1.2.- | k141_12_68 | -
ASPCT: Aspartate carbamoyltransferase | L-Aspartate + Carbamoyl phosphate -> N-Carbamoyl-L-aspartate + H+ + Phosphate | cytosol | 2.1.3.2 | k141_12_330 or k141_12_80 | -
DHORTS: Dihydroorotase | (S)-Dihydroorotate + H2O <-> N-Carbamoyl-L-aspartate + H+ | cytosol | 3.5.2.3 | k141_12_330 or k141_12_332 | -
CTPS2: CTP synthase (glutamine) | ATP + L-Glutamine + H2O + UTP -> ADP + CTP + L-Glutamate + 2 H+ + Phosphate | cytosol | 6.3.4.2 | k141_12_273 | -
DHORD2: Dihydoorotic acid dehydrogenase (quinone8) | (S)-Dihydroorotate + Ubiquinone-8 -> Orotate + Ubiquinol-8 | cytosol | - | k141_12_335 or k141_18_47 | -
DHORD5: Dihydroorotic acid (menaquinone-8) | (S)-Dihydroorotate + Menaquinone 8 -> Menaquinol 8 + Orotate | cytosol | - | k141_12_335 or k141_18_47 or (k141_12_334 and k141_12_335) | -
DHORDi: Dihydoorotic acid dehydrogenase  irreversible | (S)-Dihydroorotate + O2 -> Hydrogen peroxide + Orotate | cytosol | 1.3.99.11 | k141_12_335 | -
IMPD: IMP dehydrogenase | H2O + IMP + NAD+ -> H+ + NADH + Xanthosine 5'-phosphate | cytosol | 1.1.1.205 | k141_12_353 or k141_20_25 or (k141_12_353 and k141_20_25) | -
GMPS: GMP synthase | ATP + Ammonium + Xanthosine 5'-phosphate -> AMP + GMP + 2 H+ + Diphosphate | cytosol | 6.3.5.2 | k141_12_249 or k141_20_282 | -
GK2: Guanylate kinase  GMPdATP | DATP + GMP <-> DADP + GDP | cytosol | 2.7.4.8 | k141_12_82 | -
GMPS2: GMP synthase | ATP + L-Glutamine + H2O + Xanthosine 5'-phosphate -> AMP + L-Glutamate + GMP + 2 H+ + Diphosphate | cytosol | 6.3.5.2 | k141_12_249 or k141_20_282 | -
OMPDC: Orotidine-5'-phosphate decarboxylase | H+ + Orotidine 5'-phosphate -> CO2 + UMP | cytosol | 4.1.1.23 | k141_12_333 or k141_12_336 or k141_12_81 | -
PRASCSi: Phosphoribosylaminoimidazolesuccinocarboxamide synthase | 5-amino-1-(5-phospho-D-ribosyl)imidazole-4-carboxylate + L-Aspartate + ATP -> (S)-2-[5-Amino-1-(5-phospho-D-ribosyl)imidazole-4-carboxamido]succinate + ADP + H+ + Phosphate | cytosol | 6.3.2.6 | k141_12_67 | -
YUMPS: YUMP synthetase | Alpha-D-Ribose 5-phosphate + Uracil <-> H2O + Pseudouridine 5 phosphate | cytosol | - | k141_12_435 or k141_17_163 or k141_20_136 or k141_20_4 or (k141_12_435 and k141_17_163) | -